# Cardiolipin Biosynthesis CL(i-13:0/14:0/i-17:0/18:2(9Z,11Z)) (SMP0231568, PW233311)

Organism: Homo sapiens
Category: Metabolite Pathway / Metabolic

## Reactions among these elements
1. Dihydroxyacetone phosphate + NADH => Glycerol 3-phosphate + NAD; catalyst: Glycerol-3-phosphate dehydrogenase [NAD(+)], cytoplasmic (GPD1)
2. Isotridecanoyl-CoA + Glycerol 3-phosphate => Coenzyme A + LysoPA(i-13:0/0:0); catalyst: Glycerol-3-phosphate acyltransferase (GPAM)

## Proteins
Glycerol-3-phosphate dehydrogenase [NAD(+)], cytoplasmic (GPD1, P21695); 1-Acyl-sn-glycerol-3-phosphate acyltransferase epsilon (AGPAT5, Q9NUQ2); Phosphatidate cytidylyltransferase 2 (CDS2, O95674); CDP-diacylglycerol--glycerol-3-phosphate 3-phosphatidyltransferase, mitochondrial (PGS1, Q32NB8); Phosphatidylglycerophosphatase and protein-tyrosine phosphatase 1 (PTPMT1, Q8WUK0); Cardiolipin synthase (CRLS1, Q9UJA2); Glycerol-3-phosphate acyltransferase

## Genes in the diagram
GPAM

## Metabolites
CDP-DG(i-17:0/18:2(9Z,11Z)); Coenzyme A; Cytidine monophosphate; Cytidine triphosphate; Dihydroxyacetone phosphate; Glycerol 3-phosphate; Hydrogen Ion; Isotridecanoyl-CoA; LysoPA(i-13:0/0:0); NAD; NADH; PG(16:0/16:0); Phosphate; Pyrophosphate; Tetradecanoyl-CoA ; Water

## Summary
Cardiolipin (CL) is an important component of the inner mitochondrial membrane where it constitutes about 20% of the total lipid composition. It is essential for the optimal function of numerous enzymes that are involved in mitochondrial energy metabolism (Wikipedia). Cardiolipin biosynthesis occurs mainly in the mitochondria, but there also exists an alternative synthesis route for CDP-diacylglycerol that takes place in the endoplasmic reticulum. This second route may supplement this pathway. All membrane-localized enzymes are coloured dark green in the image. First, dihydroxyacetone phosphate (or glycerone phosphate) from glycolysis is used by the cytosolic enzyme glycerol-3-phosphate dehydrogenase [NAD(+)] to synthesize sn-glycerol 3-phosphate. Second, the mitochondrial outer membrane enzyme glycerol-3-phosphate acyltransferase esterifies an acyl-group to the sn-1 position of sn-glycerol 3-phosphate to form 1-acyl-sn-glycerol 3-phosphate (lysophosphatidic acid or LPA). Third, the enzyme 1-acyl-sn-glycerol-3-phosphate acyltransferase converts LPA into phosphatidic acid (PA or 1,2-diacyl-sn-glycerol 3-phosphate) by esterifying an acyl-group to the sn-2 position of the glycerol backbone. PA is then transferred to the inner mitochondrial membrane to continue cardiolipin synthesis. Fourth, magnesium-dependent phosphatidate cytidylyltransferase catalyzes the conversion of PA into CDP-diacylglycerol. Fifth, CDP-diacylglycerol--glycerol-3-phosphate 3-phosphatidyltransferase synthesizes phosphatidylglycerophosphate (PGP). Sixth, phosphatidylglycerophosphatase and protein-tyrosine phosphatase dephosphorylates PGP to form phosphatidylglycerol (PG). Last, cardiolipin synthase catalyzes the synthesis of cardiolipin by transferring a phosphatidyl group from a second CDP-diacylglycerol to PG. It requires a divalent metal cation cofactor.

## References
PMID 16678169, PMID 21173190, PMID 22409430, PMID 16460752, PMID 24549054, PMID 7772607, PMID 14702039, PMID 17974005